# Phospholipid Biosynthesis CL(14:0/16:1(9Z)/14:0/19:0cycw7) (SMP0593416, PW630799)

Organism: Escherichia coli str. K-12 substr. MG1655
Category: Metabolite Pathway / Metabolic
Propagated by homology from PW001041

## Description
Phospholipids are membrane components in E. coli. The major phospholipids of E. coli are phosphatidylethanolamine, phosphatidylglycerol, and cardiolipin. All phospholipids contain sn-glycerol-3-phosphate esterified with fatty acids at the sn-1 and sn-2 positions. The reaction starts from a glycerone phosphate (dihydroxyacetone phosphate) produced in glycolysis. The glycerone phosphate is transformed into an sn-glycerol 3-phosphate (glycerol 3 phosphate) by NADPH-driven glycerol-3-phosphate dehydrogenase. sn-Glycerol 3-phosphate is transformed to a 1-acyl-sn-glycerol 3-phosphate (lysophosphatidic acid). This can be achieved by an sn-glycerol-3-phosphate acyltransferase that interacts either with a long-chain acyl-CoA or with an acyl-[acp]. The 1-acyl-sn-glycerol 3-phosphate is transformed into a 1,2-diacyl-sn-glycerol 3-phosphate (phosphatidic acid) through a 1-acylglycerol-3-phosphate O-acyltransferase. This compound is then converted into a CPD-diacylglycerol through a CTP phosphatidate cytididyltransferase. CPD-diacylglycerol can be transformed either into an L-1-phosphatidylserine or an L-1-phosphatidylglycerol-phosphate through a phosphatidylserine synthase or a phosphatidylglycerophosphate synthase, respectively. The L-1-phosphatidylserine transforms into L-1-phosphatidylethanolamine through a phosphatidylserine decarboxylase. On the other hand, L-1-phosphatidylglycerol-phosphate gets transformed into an L-1-phosphatidyl-glycerol through a phosphatidylglycerophosphatase. These 2 products combine to produce a cardiolipin and an ethanolamine. The L-1 phosphatidyl-glycerol can also interact with cardiolipin synthase resulting in a glycerol and a cardiolipin.

## References
PMID 8041620, PMID 9278503, PMID 16738553, PMID 10074094, PMID 6251087, PMID 6997313, PMID 1557036, PMID 2995358, PMID 2002065, PMID 9205837, PMID 3042771, PMID 7610040, PMID 3003065, PMID 8195097, PMID 9097040, PMID 2846511, PMID 8940025